One subsystem of Andres (Talon-Jost/SynCom), a genome-scale metabolic model of an organism or community that the file does not name: 4 reactions and 3 genes.

reaction | equation | compartment | EC | gene rule | PMID
D-glucose-6-phosphate:NADP+ 1-oxidoreductase | NADP + D-glucose-6-phosphate <-> H+ + NADPH + 6-phospho-D-glucono-1-5-lactone | cytosol | 1.1.1.49 | gnl_DSMZ_unitig_0_quiver_consensus_3693034_3691580 or gnl_DSMZ_unitig_0_quiver_consensus_5270166_5268724 | -
6-Phospho-D-glucono-1,5-lactone lactonohydrolase | H2O + 6-phospho-D-glucono-1-5-lactone -> H+ + 6-Phospho-D-gluconate | cytosol | 3.1.1.31 | gnl_DSMZ_unitig_0_quiver_consensus_5268725_5268000 | -
beta-D-Glucose-6-phosphate:NADP+ 1-oxoreductase | NADP + beta-D-Glucose 6-phosphate <-> H+ + NADPH + 6-phospho-D-glucono-1-5-lactone | cytosol | 1.1.1.49 | gnl_DSMZ_unitig_0_quiver_consensus_3693034_3691580 or gnl_DSMZ_unitig_0_quiver_consensus_5270166_5268724 | -
D-glucose-6-phosphate:NADP+ 1-oxidoreductase | NADP + 6-O-phosphonato-alpha-D-glucopyranose <-> H+ + NADPH + 6-phospho-D-glucono-1-5-lactone | cytosol | 1.1.1.49 | gnl_DSMZ_unitig_0_quiver_consensus_3693034_3691580 or gnl_DSMZ_unitig_0_quiver_consensus_5270166_5268724 | -

Subsystem: pentose phosphate pathway (oxidative branch) I